One subsystem of DP (cumbof/muODE), a genome-scale metabolic model of an organism or community that the file does not name: 9 reactions and 5 genes.

reaction | equation | compartment | EC | gene rule | PMID
L-Aspartate:2-oxoglutarate aminotransferase | 2-Oxoglutarate + L-Aspartate <=> L-Glutamate + Oxaloacetate | cytosol | 2.6.1.1, 2.6.1.57, 2.6.1.27 | DS996355_1_164 or DS996359_1_534 or DS996359_1_67 or DS996360_1_16 or DS996361_1_61 | -
L-Tryptophan:2-oxoglutarate aminotransferase | 2-Oxoglutarate + L-Tryptophan <=> L-Glutamate + Indolepyruvate | cytosol | 2.6.1.1, 2.6.1.57, 2.6.1.27 | DS996355_1_164 or DS996359_1_534 or DS996359_1_67 or DS996360_1_16 or DS996361_1_61 | -
L-Phenylalanine:2-oxoglutarate aminotransferase | 2-Oxoglutarate + L-Phenylalanine <=> L-Glutamate + Phenylpyruvate | cytosol | 2.6.1.1, 2.6.1.57, 2.6.1.27 | DS996355_1_164 or DS996359_1_534 or DS996359_1_67 or DS996360_1_16 or DS996361_1_61 | -
L-Tyrosine:2-oxoglutarate aminotransferase | 2-Oxoglutarate + L-Tyrosine <=> L-Glutamate + p-hydroxyphenylpyruvate | cytosol | 2.6.1.1, 2.6.1.57, 2.6.1.27 | DS996355_1_164 or DS996359_1_534 or DS996359_1_67 or DS996360_1_16 or DS996361_1_61 | -
L-Cysteine:2-oxoglutarate aminotransferase | 2-Oxoglutarate + L-Cysteine <=> L-Glutamate + Mercaptopyruvate | cytosol | 2.6.1.1, 2.6.1.57, 2.6.1.27 | DS996355_1_164 or DS996359_1_534 or DS996359_1_67 or DS996360_1_16 or DS996361_1_61 | -
L-Cysteate:2-oxoglutarate aminotransferase | 2-Oxoglutarate + L-Cysteate <=> L-Glutamate + 3-Sulfopyruvate | cytosol | 2.6.1.1, 2.6.1.57, 2.6.1.27 | DS996355_1_164 or DS996359_1_534 or DS996359_1_67 or DS996360_1_16 or DS996361_1_61 | -
3-Sulfino-L-alanine:2-oxoglutarate aminotransferase | 2-Oxoglutarate + 3-Sulfinoalanine <=> L-Glutamate + 3-Sulfinopyruvate | cytosol | 2.6.1.1, 2.6.1.57, 2.6.1.27 | DS996355_1_164 or DS996359_1_534 or DS996359_1_67 or DS996360_1_16 or DS996361_1_61 | -
5-Hydroxy-L-tryptophan:2-oxoglutarate aminotransferase | 2-Oxoglutarate + 5-Hydroxy-L-tryptophan <=> L-Glutamate + 5-Hydroxyindolepyruvate | cytosol | 2.6.1.1, 2.6.1.57, 2.6.1.27 | DS996355_1_164 or DS996359_1_534 or DS996359_1_67 or DS996360_1_16 or DS996361_1_61 | -
L-erythro-4-Hydroxyglutamate:2-oxoglutarate aminotransferase | 2-Oxoglutarate + (2S,4R)-2-amino-4-hydroxypentanedioate <=> L-Glutamate + (2R)-2-hydroxy-4-oxopentanedioate | cytosol | 2.6.1.1, 2.6.1.57, 2.6.1.27 | DS996355_1_164 or DS996359_1_534 or DS996359_1_67 or DS996360_1_16 or DS996361_1_61 | -

Genes: DS996355_1_164, DS996359_1_534, DS996359_1_67, DS996360_1_16, DS996361_1_61

Subsystem: PWY-8017-2